Fatty Acid Degradation in an organism or community that the file does not name
Subsystem of FNEB6-bin-2_model_KBase_model (celawson87/reverseEcology), a genome-scale metabolic model of an organism or community that the file does not name. It holds 5 reactions and 7 genes.
The model file names no subsystems; reactions are grouped by the subsystem or pathway that their identifiers have in BiGG, VMH, KEGG or MetaCyc, so a group may be only a fragment of its pathway.

1. (S)-3-Hydroxybutanoyl-CoA:NAD+ oxidoreductase (rxn01451_c0), EC 1.1.1.211, 1.1.1.35
   NAD + (S)-3-Hydroxybutyryl-CoA ⇌ NADH + H+ + Acetoacetyl-CoA  (cytosol_0)
   Genes: ((FNEB6-bin-2.genome.CDS.3450)) or ((FNEB6-bin-2.genome.CDS.3450))

2. Acetyl-CoA:acetyl-CoA C-acetyltransferase (rxn00178_c0), EC 2.3.1.9
   2 Acetyl-CoA ⇌ CoA + Acetoacetyl-CoA  (cytosol_0)
   Genes: FNEB6-bin-2.genome.CDS.3449

3. primary_alcohol:NAD+ oxidoreductase (rxn05871_c0), EC 1.1.1.1, 1.1.1.71
   NAD + 1-Alcohol ⇌ NADH + H+ + RCHO  (cytosol_0)
   Genes: FNEB6-bin-2.genome.CDS.2811 or FNEB6-bin-2.genome.CDS.3344 or FNEB6-bin-2.genome.CDS.3130 or FNEB6-bin-2.genome.CDS.3275

4. (S)-3-Hydroxybutanoyl-CoA 3-epimerase (rxn02345_c0), EC 5.1.2.3
   (S)-3-Hydroxybutyryl-CoA ⇌ (R)-3-Hydroxybutanoyl-CoA  (cytosol_0)
   Genes: ((FNEB6-bin-2.genome.CDS.3450)) or ((FNEB6-bin-2.genome.CDS.3450))

5. (S)-3-Hydroxybutanoyl-CoA hydro-lyase (rxn02167_c0), EC 4.2.1.-, 4.2.1.17, 4.2.1.55
   (S)-3-Hydroxybutyryl-CoA ⇌ H2O + Crotonyl-CoA  (cytosol_0)
   Genes: FNEB6-bin-2.genome.CDS.3426 or FNEB6-bin-2.genome.CDS.3450